One subsystem of Salinibacter_ruber_DSM_13855_SEED_model (yw595/SEED), a genome-scale metabolic model of Salinibacter ruber DSM 13855: 3 reactions and 2 genes.

1. ATP:(d)GMP phosphotransferase, EC 2.7.4.8
   ATP + dGMP <=> ADP + dGDP  (cytosol)
   Genes: peg.27

2. ATP:(d)GMP phosphotransferase, EC 2.7.4.8
   ATP + GMP <=> ADP + GDP  (cytosol)
   Genes: peg.27

3. D-Glyceraldehyde-3-phosphate ketol-isomerase, EC 5.3.1.1
   Glyceraldehyde3-phosphate <=> Glycerone-phosphate  (cytosol)
   Genes: peg.1800

Genes: peg.27, peg.1800

Subsystem: MLST